Cardiolipin Biosynthesis CL(18:2(9Z,12Z)/16:0/20:2(11Z,14Z)/20:5(5Z,8Z,11Z,14Z,17Z)) (SMP0216933)

Organism: Homo sapiens
Category: Metabolite Pathway / Metabolic

Description
Cardiolipin (CL) is an important component of the inner mitochondrial membrane where it constitutes about 20% of the total lipid composition. It is essential for the optimal function of numerous enzymes that are involved in mitochondrial energy metabolism (Wikipedia). Cardiolipin biosynthesis occurs mainly in the mitochondria, but there also exists an alternative synthesis route for CDP-diacylglycerol that takes place in the endoplasmic reticulum. This second route may supplement this pathway. All membrane-localized enzymes are coloured dark green in the image. First, dihydroxyacetone phosphate (or glycerone phosphate) from glycolysis is used by the cytosolic enzyme glycerol-3-phosphate dehydrogenase [NAD(+)] to synthesize sn-glycerol 3-phosphate. Second, the mitochondrial outer membrane enzyme glycerol-3-phosphate acyltransferase esterifies an acyl-group to the sn-1 position of sn-glycerol 3-phosphate to form 1-acyl-sn-glycerol 3-phosphate (lysophosphatidic acid or LPA). Third, the enzyme 1-acyl-sn-glycerol-3-phosphate acyltransferase converts LPA into phosphatidic acid (PA or 1,2-diacyl-sn-glycerol 3-phosphate) by esterifying an acyl-group to the sn-2 position of the glycerol backbone. PA is then transferred to the inner mitochondrial membrane to continue cardiolipin synthesis. Fourth, magnesium-dependent phosphatidate cytidylyltransferase catalyzes the conversion of PA into CDP-diacylglycerol. Fifth, CDP-diacylglycerol--glycerol-3-phosphate 3-phosphatidyltransferase synthesizes phosphatidylglycerophosphate (PGP). Sixth, phosphatidylglycerophosphatase and protein-tyrosine phosphatase dephosphorylates PGP to form phosphatidylglycerol (PG). Last, cardiolipin synthase catalyzes the synthesis of cardiolipin by transferring a phosphatidyl group from a second CDP-diacylglycerol to PG. It requires a divalent metal cation cofactor.

References
PMID 16678169, PMID 21173190, PMID 22409430, PMID 18238778, PMID 16460752, PMID 24549054, PMID 7772607, PMID 14702039, PMID 17974005